iexGF_MM_BT (opencobra/cobratoolbox): Exchange/ demand
Organism: Bacteroides thetaiotaomicron VPI-5482
38 reactions.

Boundary reactions, nucleus, closed by default: MM13-cis-oretn; MM13-cis-retn.
Boundary reactions, compartment l, leaves the system: MMAsn_X_Ser_Thr; MMSer_Gly_Ala_X_Gly; MMSer_Thr.
Boundary reactions, Golgi apparatus, both ways: MMT_antigen.
Boundary reactions, cytosol, leaves the system: MMavite1; MMavite2; MMbvite; MMkdn; MMmelanin; MMsprm; MMyvite.
Boundary reactions, Golgi apparatus, leaves the system: MMcore5; MMcore7; MMcore8; MMdsT_antigen; MMgncore2; MMn5m2masn; MMsTn_antigen.
Boundary reactions, mitochondrion, leaves the system: MMdatp; MMdctp; MMdgtp; MMdttp.
Boundary reactions, nucleus, leaves the system: MMdatp; MMdctp; MMdgtp; MMdttp; MMhretn; MMoretn.
Boundary reactions, endoplasmic reticulum, leaves the system: MMdem2emgacpail_prot_hs; MMdgpi_prot_hs; MMethamp; MMgpi_sig; MMm[em]3gacpail_prot_hs; MMmem2emgacpail_prot_hs.
Boundary reactions, cytosol, closed by default: MMcitr-L.
Boundary reactions, endoplasmic reticulum, both ways: MMpre_prot.